One carbon pool by folate in an organism or community that the file does not name
Subsystem of SRR9206145.asm1 (Gibbons-Lab/2021_microbiome_course_data), a genome-scale metabolic model of an organism or community that the file does not name. It holds 3 reactions and 4 genes.
The model file names no subsystems; reactions are grouped by the subsystem or pathway that their identifiers have in BiGG, VMH, KEGG or MetaCyc, so a group may be only a fragment of its pathway.

- 7,8-Dihydrofolate + H+ + Nicotinamide adenine dinucleotide - reduced → Nicotinamide adenine dinucleotide + 5,6,7,8-Tetrahydrofolate in the cytosol. Dihydrofolate reductase (NAD+) (EC 1.5.1.3), encoded by k141_134_173.
- S Aminomethyldihydrolipoylprotein CH6NS2X + 5,6,7,8-Tetrahydrofolate → Dihydrolipolprotein H2S2X + 5,10-Methylenetetrahydrofolate + Ammonium in the cytosol. Glycine cleavage complex (EC 2.1.2.10), encoded by k141_209_6 or (k141_209_6 and k141_73_4).
- N1-(5-Phospho-D-ribosyl)glycinamide + H2O + 5,10-Methenyltetrahydrofolate → N2-Formyl-N1-(5-phospho-D-ribosyl)glycinamide + 2 H+ + 5,6,7,8-Tetrahydrofolate in the cytosol. FGFT_1, encoded by k141_219_59.

Genes: k141_134_173, k141_219_59, k141_209_6, k141_73_4